One subsystem of SRR9274759.asm1 (Gibbons-Lab/2021_microbiome_course_data), a genome-scale metabolic model of an organism or community that the file does not name: 116 reactions and 63 genes.
The model file names no subsystems; reactions are grouped by the subsystem or pathway that their identifiers have in BiGG, VMH, KEGG or MetaCyc, so a group may be only a fragment of its pathway.

1. 3'-nucleotidase (CMP) (periplasm), EC 3.1.3.6
   3 CMP + H2O -> Cytidine + Phosphate  (periplasm)
   Genes: k141_144_6
   Rhea 27894, 27895; KEGG R02370; MetaNetX MNXR94934

2. 3'-nucleotidase (AMP) (periplasm), EC 3.1.3.6
   3 AMP + H2O -> Adenosine + Phosphate  (periplasm)
   Genes: k141_144_6
   Rhea 27898, 27899; KEGG R01562; MetaNetX MNXR94935

3. Adenylate kinase, EC 2.7.4.3
   AMP + ATP <-> 2 ADP  (cytosol)
   Genes: k141_190_7
   Rhea 12973, 12974; KEGG R00127; MetaNetX MNXR95450

4. Adentylate kinase (GTP), EC 2.7.4.10, 2.7.4.4
   AMP + GTP <-> ADP + GDP  (cytosol)
   Genes: k141_190_7
   Rhea 29863, 29864; MetaNetX MNXR95452

5. Adenylate cyclase, EC 4.6.1.1
   ATP -> CAMP + Diphosphate  (cytosol)
   Rhea 15389, 15390; KEGG R00089; MetaNetX MNXR95444

6. 3',5'-cyclic-nucleotide phosphodiesterase, EC 3.1.4.17, 3.1.4.53
   CAMP + H2O -> AMP + H+  (cytosol)
   Genes: k141_3_21
   Rhea 25277, 25278; KEGG R00191; MetaNetX MNXR95886

7. ADPribose diphosphatase, EC 3.6.1.13
   ADPribose + H2O -> AMP + 2 H+ + Alpha-D-Ribose 5-phosphate  (cytosol)
   Genes: k141_141_22 or k141_183_19
   MetaNetX MNXR95480

8. AMP nucleosidase, EC 3.2.2.4
   AMP + H2O -> Adenine + Alpha-D-Ribose 5-phosphate  (cytosol)
   Genes: k141_86_8
   MetaNetX MNXR95827

9. Adenine deaminase, EC 3.5.4.2
   Adenine + H2O + H+ -> Hypoxanthine + Ammonium  (cytosol)
   Genes: k141_187_23
   Rhea 23688, 23689; KEGG R01244; MetaNetX MNXR95443

10. Hypoxanthine phosphoribosyltransferase (Hypoxanthine), EC 2.4.2.8
   Hypoxanthine + 5-Phospho-alpha-D-ribose 1-diphosphate -> IMP + Diphosphate  (cytosol)
   Genes: k141_190_8
   Rhea 17973, 17974; KEGG R01132; MetaNetX MNXR100752

11. 5'-nucleotidase (IMP), EC 3.1.3.5, 3.1.3.99
   H2O + IMP -> Inosine + Phosphate  (cytosol)
   Genes: k141_144_6
   Rhea 27718, 27719; KEGG R01126; MetaNetX MNXR102030

12. Purine-nucleoside phosphorylase (Inosine), EC 2.4.2.1, 2.4.2.15
   Inosine + Phosphate <-> Hypoxanthine + Alpha-D-Ribose 1-phosphate  (cytosol)
   Genes: k141_115_21 or k141_69_7
   Rhea 27646, 27647; KEGG R01863; MetaNetX MNXR103347

13. Purine-nucleoside phosphorylase (Deoxyinosine), EC 2.4.2.1, 2.4.2.4
   Deoxyinosine + Phosphate <-> 2-Deoxy-D-ribose 1-phosphate + Hypoxanthine  (cytosol)
   Genes: k141_115_21 or k141_69_7
   Rhea 27750, 27751; KEGG R02748; MetaNetX MNXR103348

14. Deoxyuridine phosphorylase, EC 2.4.2.1, 2.4.2.2, 2.4.2.3, 2.4.2.4
   Deoxyuridine + Phosphate <-> 2-Deoxy-D-ribose 1-phosphate + Uracil  (cytosol)
   Genes: k141_115_21 or k141_69_7
   Rhea 22824, 22825; KEGG R02484; MetaNetX MNXR97818

15. Purine-nucleoside phosphorylase (Deoxyadenosine), EC 2.4.2.1
   Deoxyadenosine + Phosphate <-> 2-Deoxy-D-ribose 1-phosphate + Adenine  (cytosol)
   Genes: k141_115_21 or k141_69_7
   Rhea 27742, 27743; KEGG R02557; MetaNetX MNXR103344

16. Purine-nucleoside phosphorylase (Deoxyguanosine), EC 2.4.2.1, 2.4.2.4
   Deoxyguanosine + Phosphate <-> 2-Deoxy-D-ribose 1-phosphate + Guanine  (cytosol)
   Genes: k141_115_21 or k141_69_7
   Rhea 27738, 27739; KEGG R01969; MetaNetX MNXR103346

17. Thymidine phosphorylase, EC 2.4.2.2, 2.4.2.4
   Phosphate + Thymidine <-> 2-Deoxy-D-ribose 1-phosphate + Thymine  (cytosol)
   Genes: k141_69_7
   Rhea 16037, 16038; KEGG R01570; MetaNetX MNXR104887

18. Guanine deaminase, EC 3.5.4.3
   Guanine + H2O + H+ -> Ammonium + Xanthine  (cytosol)
   Genes: k141_24_1
   Rhea 14665, 14666; KEGG R01676; MetaNetX MNXR100464

19. Purine-nucleoside phosphorylase (Xanthosine), EC 2.4.2.-, 2.4.2.1
   Phosphate + Xanthosine <-> Alpha-D-Ribose 1-phosphate + Xanthine  (cytosol)
   Genes: k141_115_21 or k141_69_7
   Rhea 27638, 27639; KEGG R02297; MetaNetX MNXR103349

20. Purine-nucleoside phosphorylase (Adenosine), EC 2.4.2.1
   Adenosine + Phosphate <-> Adenine + Alpha-D-Ribose 1-phosphate  (cytosol)
   Genes: k141_115_21 or k141_69_7
   Rhea 27642, 27643; KEGG R01561; MetaNetX MNXR103343

21. Adenine phosphoribosyltransferase, EC 2.4.2.7, 2.4.2.8
   Adenine + 5-Phospho-alpha-D-ribose 1-diphosphate -> AMP + Diphosphate  (cytosol)
   Genes: k141_190_8 or k141_47_34 or k141_93_19
   Rhea 16609, 16610; KEGG R00190; MetaNetX MNXR95482

22. Purine-nucleoside phosphorylase (Guanosine), EC 2.4.2.1, 2.4.2.15
   Guanosine + Phosphate <-> Guanine + Alpha-D-Ribose 1-phosphate  (cytosol)
   Genes: k141_115_21 or k141_69_7
   Rhea 13233, 13234; KEGG R02147; MetaNetX MNXR103345

23. Guanine phosphoribosyltransferase, EC 2.4.2.22, 2.4.2.7, 2.4.2.8
   Guanine + 5-Phospho-alpha-D-ribose 1-diphosphate -> GMP + Diphosphate  (cytosol)
   Genes: k141_190_8 or k141_47_34 or k141_93_19
   Rhea 25424, 25425; KEGG R01229; MetaNetX MNXR100409

24. Guanylate kinase (GMP:ATP), EC 2.7.4.8
   ATP + GMP <-> ADP + GDP  (cytosol)
   Genes: k141_190_62
   Rhea 20780, 20781; KEGG R00332; MetaNetX MNXR100144

25. 5'-nucleotidase (GMP), EC 3.1.3.5
   GMP + H2O -> Guanosine + Phosphate  (cytosol)
   Genes: k141_144_6 or k141_20_16
   Rhea 27714, 27715; KEGG R01227; MetaNetX MNXR100381

26. Xanthine phosphoribosyltransferase, EC 2.4.2.22, 2.4.2.8
   5-Phospho-alpha-D-ribose 1-diphosphate + Xanthine -> Diphosphate + Xanthosine 5'-phosphate  (cytosol)
   Genes: k141_190_8 or k141_70_20
   Rhea 10800, 10801; KEGG R02142; MetaNetX MNXR105243

27. 5'-nucleotidase (XMP), EC 3.1.3.5
   H2O + Xanthosine 5'-phosphate -> Phosphate + Xanthosine  (cytosol)
   Genes: k141_144_6 or k141_20_16
   Rhea 28530, 28531; KEGG R02719; MetaNetX MNXR102029

28. Dihydrouracil dehydrogenase (NAD), EC 1.3.1.1
   5,6-dihydrouracil + NAD+ <-> H+ + NADH + Uracil  (cytosol)
   Genes: k141_111_6
   Rhea 20189, 20190; KEGG R00977; MetaNetX MNXR97816

29. Uracil phosphoribosyltransferase, EC 2.4.2.9
   5-Phospho-alpha-D-ribose 1-diphosphate + Uracil -> Diphosphate + UMP  (cytosol)
   Genes: k141_142_169
   Rhea 13017, 13018; KEGG R00966; MetaNetX MNXR105142

30. 5'-nucleotidase (UMP), EC 3.1.3.5
   H2O + UMP -> Phosphate + Uridine  (cytosol)
   Genes: k141_144_6 or k141_20_16
   Rhea 29359, 29360; KEGG R00963; MetaNetX MNXR102032

31. Uridine kinase  ATPUridine, EC 2.7.1.213, 2.7.1.48
   ATP + Uridine -> ADP + H+ + UMP  (cytosol)
   Genes: k141_132_127 or k141_83_18
   Rhea 16825, 16826; KEGG R00964; MetaNetX MNXR105162

32. UMP kinase, EC 2.7.4.14, 2.7.4.22, 2.7.4.4
   ATP + UMP <-> ADP + UDP  (cytosol)
   Genes: k141_183_15 or k141_38_37 or k141_4_9 or (k141_38_37 and k141_4_9)
   Rhea 24400, 24401; KEGG R00158; MetaNetX MNXR105118

33. Uridine kinase (GTP:Uridine), EC 2.7.1.48
   GTP + Uridine -> GDP + H+ + UMP  (cytosol)
   Genes: k141_132_127 or k141_83_18
   Rhea 27650, 27651; KEGG R00968; MetaNetX MNXR105163

34. Ap4A synthetase, EC 2.7.7
   2 ATP + H+ -> P1,P4-Bis(5'-adenosyl) tetraphosphate + Diphosphate  (cytosol)
   Genes: k141_132_55 or k141_173_4
   Rhea 34935, 34936; MetaNetX MNXR95858

35. Ap4A hydrolase, EC 3.6.1.41
   P1,P4-Bis(5'-adenosyl) tetraphosphate + H2O -> 2 ADP + 2 H+  (cytosol)
   Rhea 24252, 24253; KEGG R00125; MetaNetX MNXR95856

36. ATP amine hydrolysis (spontaneous), EC 3.5.4.17, 3.5.4.18
   ATP + H2O + H+ -> ITP + Ammonium  (cytosol)
   Genes: none (spontaneous)
   Rhea 13037, 13038; KEGG R00088; MetaNetX MNXR96130

37. Adentylate kinase (ITP)
   AMP + ITP <-> ADP + IDP  (cytosol)
   Genes: k141_190_7
   Rhea 29867, 29868; MetaNetX MNXR95453

38. Nucleoside-triphosphatase (ITP), EC 3.6.1.5
   H2O + ITP -> H+ + IDP + Phosphate  (cytosol)
   Genes: k141_38_45
   Rhea 28330, 28331; KEGG R00719; MetaNetX MNXR100892

39. Nucleoside triphosphate pyrophosphorylase (itp), EC 3.6.1.-, 3.6.1.8, 3.6.1.9
   H2O + ITP -> H+ + IMP + Diphosphate  (cytosol)
   Genes: k141_77_1 or k141_82_16
   Rhea 29399, 29400; KEGG R00720; MetaNetX MNXR102056

40. Cytosine deaminase, EC 3.5.4.1
   Cytosine + H2O + H+ -> Ammonium + Uracil  (cytosol)
   Genes: k141_38_30
   Rhea 20605, 20606; KEGG R00974; MetaNetX MNXR96927

41. Cytidylate kinase (CMP), EC 2.7.4.14, 2.7.4.25
   ATP + CMP <-> ADP + CDP  (cytosol)
   Genes: k141_183_15 or k141_4_9
   Rhea 11600, 11601; KEGG R00512; MetaNetX MNXR97047

42. Nucleoside-diphosphate kinase (ATP:CDP), EC 2.7.4.6
   ATP + CDP <-> ADP + CTP  (cytosol)
   Genes: k141_190_7 or k141_71_13
   Rhea 25237, 25238; KEGG R00570; MetaNetX MNXR101936

43. Nucleoside-triphosphatase (CTP), EC 3.6.1.15, 3.6.1.5
   CTP + H2O -> CDP + H+ + Phosphate  (cytosol)
   Genes: k141_38_45
   Rhea 29387, 29388; KEGG R00569; MetaNetX MNXR102045

44. Pyruvate kinase(4), EC 2.7.1.40
   CDP + H+ + Phosphoenolpyruvate -> CTP + Pyruvate  (cytosol)
   Genes: k141_93_34
   KEGG R00572; MetaNetX MNXR103373

45. Nucleoside triphosphate pyrophosphorylase (ctp), EC 3.6.1.65, 3.6.1.8, 3.6.1.9
   CTP + H2O -> CMP + H+ + Diphosphate  (cytosol)
   Genes: k141_82_16
   Rhea 27762, 27763; KEGG R00515; MetaNetX MNXR102053

46. Ribonucleoside triphosphate reductase  CTP, EC 1.17.4.2
   CTP + Reduced thioredoxin -> DCTP + H2O + Oxidized thioredoxin  (cytosol)
   Genes: k141_132_137 or k141_190_52 or k141_38_25
   KEGG R02022; MetaNetX MNXR104076

47. DCTP deaminase, EC 3.5.4.13
   DCTP + H2O + H+ -> DUTP + Ammonium  (cytosol)
   Genes: k141_81_14
   Rhea 22680, 22681; KEGG R02325; MetaNetX MNXR97201

48. DUTP diphosphatase, EC 3.6.1.-, 3.6.1.23, 3.6.1.9
   DUTP + H2O -> DUMP + H+ + Diphosphate  (cytosol)
   Genes: k141_82_16 or k141_83_32
   Rhea 10248, 10249; KEGG R02100; MetaNetX MNXR97822

49. 5'-nucleotidase (dUMP), EC 3.1.3.5, 3.1.3.89
   DUMP + H2O -> Deoxyuridine + Phosphate  (cytosol)
   Genes: k141_144_6 or k141_20_16
   Rhea 29355, 29356; KEGG R02102; MetaNetX MNXR102028

50. Deoxyuridine kinase (ATP:Deoxyuridine), EC 2.7.1.145, 2.7.1.21
   ATP + Deoxyuridine -> ADP + DUMP + H+  (cytosol)
   Genes: k141_38_71
   Rhea 28206, 28207; KEGG R02099; MetaNetX MNXR97817

51. Thymidylate synthase, EC 2.1.1.45
   DUMP + 5,10-Methylenetetrahydrofolate -> 7,8-Dihydrofolate + DTMP  (cytosol)
   Genes: k141_4_22
   Rhea 12104, 12105; KEGG R02101; MetaNetX MNXR104889

52. DTMP kinase, EC 2.7.4.12, 2.7.4.13, 2.7.4.9
   ATP + DTMP <-> ADP + DTDP  (cytosol)
   Rhea 13517, 13518; KEGG R02094; MetaNetX MNXR97804

53. Nucleoside-diphosphate kinase (ATP:dTDP), EC 2.7.4.6
   ATP + DTDP <-> ADP + DTTP  (cytosol)
   Genes: k141_190_7 or k141_71_13
   Rhea 27682, 27683; KEGG R02093; MetaNetX MNXR101937

54. Nucleoside triphosphate pyrophosphorylase (dttp), EC 3.6.1.19, 3.6.1.9
   DTTP + H2O -> DTMP + H+ + Diphosphate  (cytosol)
   Genes: k141_154_6 or k141_82_16
   Rhea 28534, 28535; KEGG R11323; MetaNetX MNXR97809

55. 5'-nucleotidase (dTMP), EC 3.1.3.35, 3.1.3.5, 3.1.3.89
   DTMP + H2O -> Phosphate + Thymidine  (cytosol)
   Genes: k141_144_6 or k141_20_16
   Rhea 11080, 11081; KEGG R01569; MetaNetX MNXR102035

56. Thymidine kinase (ATP:thymidine), EC 2.7.1.145, 2.7.1.21
   ATP + Thymidine -> ADP + DTMP + H+  (cytosol)
   Genes: k141_38_71
   Rhea 19129, 19130; KEGG R01567; MetaNetX MNXR104885

57. Uridylate kinase (dUMP), EC 2.7.4.13, 2.7.4.4, 2.7.4.9
   ATP + DUMP <-> ADP + DUDP  (cytosol)
   Genes: k141_38_37 or k141_4_9
   Rhea 30655, 30656; KEGG R02098; MetaNetX MNXR105160

58. Nucleoside-diphosphate kinase (ATP:dUDP), EC 2.7.4.6
   ATP + DUDP <-> ADP + DUTP  (cytosol)
   Genes: k141_190_7 or k141_71_13
   Rhea 28582, 28583; KEGG R02331; MetaNetX MNXR101938

59. Nucleoside-diphosphate kinase (ATP:dCDP), EC 2.7.4.6
   ATP + DCDP <-> ADP + DCTP  (cytosol)
   Genes: k141_190_7 or k141_71_13
   Rhea 27678, 27679; KEGG R02326; MetaNetX MNXR101939

60. Nucleoside triphosphate pyrophosphorylase (dctp), EC 3.6.1.12, 3.6.1.65, 3.6.1.9
   DCTP + H2O -> DCMP + H+ + Diphosphate  (cytosol)
   Genes: k141_82_16
   Rhea 22636, 22637; KEGG R01668; MetaNetX MNXR97203

61. Cytidylate kinase (dCMP), EC 2.7.4.13, 2.7.4.14, 2.7.4.25
   ATP + DCMP <-> ADP + DCDP  (cytosol)
   Genes: k141_4_9
   Rhea 25094, 25095; KEGG R01665; MetaNetX MNXR97053

62. 5'-nucleotidase (dCMP), EC 3.1.3.5, 3.1.3.89
   DCMP + H2O -> Deoxycytidine + Phosphate  (cytosol)
   Genes: k141_144_6 or k141_20_16
   Rhea 29363, 29364; KEGG R01664; MetaNetX MNXR102033

63. Deoxycytidine deaminase, EC 3.5.4.5
   Deoxycytidine + H2O + H+ -> Deoxyuridine + Ammonium  (cytosol)
   Genes: k141_81_14
   Rhea 13433, 13434; KEGG R02485; MetaNetX MNXR97207

64. Ribonucleoside-triphosphate reductase (CTP) (flavodoxin)
   CTP + Flavodoxin (reduced) - obsolete -> DCTP + Flavodoxin (oxidized) - obsolete + H2O  (cytosol)
   Genes: k141_190_52 or (k141_114_25 and k141_190_52)
   MetaNetX MNXR104077

65. Ribonucleoside-diphosphate reductase (CDP), EC 1.17.4.1
   CDP + Reduced thioredoxin -> DCDP + H2O + Oxidized thioredoxin  (cytosol)
   Genes: k141_115_105 or k141_132_138 or k141_149_14 or k141_173_78 or k141_38_25 or (k141_115_104 and k141_115_105) or (k141_115_105 and k141_132_137) or (k141_115_105 and k141_132_138) or (k141_115_105 and k141_149_14) or (k141_115_105 and k141_38_25)
   KEGG R02024; MetaNetX MNXR104064

66. Ribonucleoside-diphosphate reductase (CDP) (glutaredoxin)
   CDP + Glutaredoxin (reduced) -> DCDP + Glutaredoxin (oxidized) + H2O  (cytosol)
   Genes: k141_115_105
   MetaNetX MNXR104065

67. Diguanylate cyclase
   2 GTP -> Cyclic diguanosine monophosphate + 2 Diphosphate  (cytosol)
   Genes: k141_149_10 or k141_171_68 or k141_190_40 or k141_51_22
   MetaNetX MNXR97353

68. GTP diphosphohydrolase, EC 3.6.1.5
   GTP + 2 H2O -> GMP + 2 H+ + 2 Phosphate  (cytosol)
   Genes: k141_144_11
   MetaNetX MNXR100458

69. GTP amine hydrolysis (spontaneous)
   GTP + H2O + H+ -> Ammonium + XTP  (cytosol)
   Genes: none (spontaneous)
   MetaNetX MNXR100459

70. Nucleoside triphosphate pyrophosphorylase (xtp), EC 3.6.1.-, 3.6.1.66
   H2O + XTP -> H+ + Diphosphate + Xanthosine 5'-phosphate  (cytosol)
   Genes: k141_77_1 or k141_82_16
   Rhea 28610, 28611; KEGG R02720; MetaNetX MNXR102051

71. Guanylate cyclase, EC 4.6.1.1, 4.6.1.2
   GTP -> 3',5'-Cyclic GMP + Diphosphate  (cytosol)
   Genes: k141_113_24
   Rhea 13665, 13666; KEGG R00434; MetaNetX MNXR100463

72. 3',5'-cyclic-nucleotide phosphodiesterase, EC 3.1.4.17, 3.1.4.35
   3',5'-Cyclic GMP + H2O -> GMP + H+  (cytosol)
   Genes: k141_3_21
   Rhea 16957, 16958; KEGG R01234; MetaNetX MNXR100078

73. Linear diguanylate phosphodiesterase
   5-Phosphoguanylyl(3->5)guanosine + H2O -> 2 GMP + H+  (cytosol)
   MetaNetX MNXR101036

74. Nucleoside-diphosphate kinase (ATP:GDP), EC 2.7.4.6
   ATP + GDP <-> ADP + GTP  (cytosol)
   Genes: k141_190_7 or k141_71_13
   Rhea 27686, 27687; KEGG R00330; MetaNetX MNXR96119

75. Nucleoside-diphosphate kinase (ATP:UDP), EC 2.7.4.6
   ATP + UDP <-> ADP + UTP  (cytosol)
   Genes: k141_190_7 or k141_71_13
   Rhea 25098, 25099; KEGG R00156; MetaNetX MNXR101935

76. Nucleoside triphosphate pyrophosphorylase (utp), EC 3.6.1.8, 3.6.1.9
   H2O + UTP -> H+ + Diphosphate + UMP  (cytosol)
   Genes: k141_154_6 or k141_82_16
   Rhea 29395, 29396; KEGG R00662; MetaNetX MNXR102055

77. Ribonucleoside triphosphate reductase  UTP, EC 1.17.4.2
   Reduced thioredoxin + UTP -> DUTP + H2O + Oxidized thioredoxin  (cytosol)
   Genes: k141_132_137 or k141_190_52 or k141_38_25
   KEGG R02023; MetaNetX MNXR104079

78. Ribonucleoside-triphosphate reductase (UTP) (flavodoxin)
   Flavodoxin (reduced) - obsolete + UTP -> DUTP + Flavodoxin (oxidized) - obsolete + H2O  (cytosol)
   Genes: k141_190_52 or (k141_114_25 and k141_190_52)
   MetaNetX MNXR104080

79. Nicotinate-nucleotide adenylyltransferase, EC 2.7.7.1, 2.7.7.18
   ATP + H+ + Nicotinate D-ribonucleotide <-> Deamino-NAD+ + Diphosphate  (cytosol)
   Genes: k141_190_64
   Rhea 22860, 22861; KEGG R03005; MetaNetX MNXR101978

80. 5'-nucleotidase (CMP), EC 3.1.3.5, 3.1.3.91
   CMP + H2O -> Cytidine + Phosphate  (cytosol)
   Genes: k141_144_6 or k141_20_16
   Rhea 29367, 29368; KEGG R00511; MetaNetX MNXR102034

81. Cytidine deaminase, EC 3.5.4.5
   Cytidine + H2O + H+ -> Ammonium + Uridine  (cytosol)
   Genes: k141_132_103
   Rhea 16069, 16070; KEGG R01878; MetaNetX MNXR97039

82. ATP:cytidine 5'-phosphotransferase, EC 2.7.1.213, 2.7.1.48
   ATP + Cytidine -> ADP + CMP + H+  (cytosol)
   Genes: k141_132_127 or k141_83_18
   Rhea 24674, 24675; KEGG R00513; MetaNetX MNXR97041

83. Cytidine kinase (GTP), EC 2.7.1.213, 2.7.1.48
   Cytidine + GTP -> CMP + GDP + H+  (cytosol)
   Genes: k141_132_127 or k141_83_18
   Rhea 28162, 28163; KEGG R00517; MetaNetX MNXR97042

84. 5'-nucleotidase (AMP), EC 3.1.3.5
   AMP + H2O -> Adenosine + Phosphate  (cytosol)
   Genes: k141_144_6 or k141_20_16
   Rhea 29375, 29376; KEGG R00183; MetaNetX MNXR102037

85. Adenosine deaminase, EC 3.5.4.4
   Adenosine + H2O + H+ -> Inosine + Ammonium  (cytosol)
   Genes: k141_38_30
   Rhea 24408, 24409; KEGG R01560; MetaNetX MNXR95432

86. Adenosine kinase, EC 2.7.1.20, 2.7.1.74
   Adenosine + ATP -> ADP + AMP + H+  (cytosol)
   Genes: k141_190_7 or k141_89_1
   Rhea 20824, 20825; KEGG R00185; MetaNetX MNXR95456

87. Nucleoside-triphosphatase (GTP), EC 3.6.1.15, 3.6.1.5, 3.6.5.1, 3.6.5.2, 3.6.5.3, 3.6.5.4, 3.6.5.5, 3.6.5.6
   GTP + H2O -> GDP + H+ + Phosphate  (cytosol)
   Genes: k141_1_7 or k141_2_8 or k141_38_45 or k141_38_55 or k141_42_31 or k141_4_6 or (k141_113_16 and k141_42_31 and k141_42_43 and k141_77_1)
   Rhea 19669, 19670; KEGG R00335; MetaNetX MNXR102043

88. Nucleoside triphosphate pyrophosphorylase (gtp), EC 3.6.1.-, 3.6.1.8, 3.6.1.9
   GTP + H2O -> GMP + H+ + Diphosphate  (cytosol)
   Genes: k141_14_19 or k141_82_16 or (k141_115_104 and k141_115_105)
   Rhea 29391, 29392; KEGG R00426; MetaNetX MNXR102052

89. Nucleoside triphosphate pyrophosphorylase (atp), EC 3.6.1.8, 3.6.1.9
   ATP + H2O -> AMP + H+ + Diphosphate  (cytosol)
   Genes: k141_82_16
   Rhea 14245, 14246; KEGG R00087; MetaNetX MNXR102054

90. Nucleoside triphosphate tripolyhydrolase
   GTP + H2O -> Guanosine + Inorganic triphosphate  (cytosol)
   Genes: k141_83_33
   Rhea 30559, 30560; MetaNetX MNXR102058

91. Pyruvate kinase(2), EC 2.7.1.40
   H+ + Phosphoenolpyruvate + UDP -> Pyruvate + UTP  (cytosol)
   Genes: k141_93_34
   KEGG R00659; MetaNetX MNXR103372

92. Pyruvate kinase(3), EC 2.7.1.40
   GDP + H+ + Phosphoenolpyruvate -> GTP + Pyruvate  (cytosol)
   Genes: k141_93_34
   Rhea 30295, 30296; KEGG R00430; MetaNetX MNXR100460

93. Ribonucleoside-diphosphate reductase (ADP), EC 1.17.4.1
   ADP + Reduced thioredoxin -> DADP + H2O + Oxidized thioredoxin  (cytosol)
   Genes: k141_115_105 or k141_132_138 or k141_149_14 or k141_173_78 or k141_38_25 or (k141_115_104 and k141_115_105) or (k141_115_105 and k141_132_137) or (k141_115_105 and k141_132_138) or (k141_115_105 and k141_149_14) or (k141_115_105 and k141_38_25)
   KEGG R02017; MetaNetX MNXR104060

94. Deoxyadenylate kinase, EC 2.7.4.11, 2.7.4.13, 2.7.4.3
   ATP + DAMP <-> ADP + DADP  (cytosol)
   Genes: k141_190_7
   Rhea 23100, 23101; KEGG R01547; MetaNetX MNXR96117

95. Nucleoside-diphosphate kinase (ATP:dADP), EC 2.7.4.6
   ATP + DADP <-> ADP + DATP  (cytosol)
   Genes: k141_190_7 or k141_71_13
   Rhea 27674, 27675; KEGG R01137; MetaNetX MNXR101940

96. DATP amine hydrolysis (spontaneous)
   DATP + H2O + H+ -> DITP(4-) + Ammonium  (cytosol)
   Genes: none (spontaneous)
   MetaNetX MNXR97174

97. Nucleoside-triphosphatase (dITP)
   DITP(4-) + H2O -> DIDP; 2'-deoxyinosine-5'-diphosphate(3-) + H+ + Phosphate  (cytosol)
   Genes: k141_77_1
   Rhea 30859, 30860; MetaNetX MNXR102040

98. Nucleoside triphosphate pyrophosphorylase (ditp), EC 3.6.1.-, 3.6.1.66
   DITP(4-) + H2O -> DIMP C10H12N4O7P + H+ + Diphosphate  (cytosol)
   Genes: k141_77_1 or k141_82_16
   Rhea 28342, 28343; KEGG R03531; MetaNetX MNXR102050

99. 5'-nucleotidase (dIMP)
   DIMP C10H12N4O7P + H2O -> Deoxyinosine + Phosphate  (cytosol)
   Genes: k141_144_6
   Rhea 29383, 29384; MetaNetX MNXR102031

100. Nucleoside triphosphate pyrophosphorylase (datp), EC 3.6.1.19, 3.6.1.9
   DATP + H2O -> DAMP + H+ + Diphosphate  (cytosol)
   Genes: k141_82_16
   Rhea 28334, 28335; MetaNetX MNXR97173

101. 5'-nucleotidase (dAMP), EC 3.1.3.5, 3.1.3.89
   DAMP + H2O -> Deoxyadenosine + Phosphate  (cytosol)
   Genes: k141_144_6 or k141_20_16
   Rhea 29371, 29372; KEGG R02088; MetaNetX MNXR102036

102. Deoxyadenosine deaminase, EC 3.5.4.4
   Deoxyadenosine + H2O + H+ -> Deoxyinosine + Ammonium  (cytosol)
   Genes: k141_38_30
   Rhea 28190, 28191; KEGG R02556; MetaNetX MNXR97076

103. Ribonucleoside-diphosphate reductase (ADP) (glutaredoxin)
   ADP + Glutaredoxin (reduced) -> DADP + Glutaredoxin (oxidized) + H2O  (cytosol)
   Genes: k141_115_105
   MetaNetX MNXR104061

104. Ribonucleoside-diphosphate reductase (GDP), EC 1.17.4.1
   GDP + Reduced thioredoxin -> DGDP + H2O + Oxidized thioredoxin  (cytosol)
   Genes: k141_115_105 or k141_132_138 or k141_149_14 or k141_173_78 or k141_38_25 or (k141_115_104 and k141_115_105) or (k141_115_105 and k141_132_137) or (k141_115_105 and k141_132_138) or (k141_115_105 and k141_149_14) or (k141_115_105 and k141_38_25)
   KEGG R02019; MetaNetX MNXR104062

105. Deoxyguanylate kinase (dGMP:ATP), EC 2.7.4.12, 2.7.4.13, 2.7.4.8
   ATP + DGMP <-> ADP + DGDP  (cytosol)
   Genes: k141_190_62
   Rhea 12697, 12698; KEGG R02090; MetaNetX MNXR97320

106. Nucleoside-diphosphate kinase (ATP:dGDP), EC 2.7.4.6
   ATP + DGDP <-> ADP + DGTP  (cytosol)
   Genes: k141_190_7 or k141_71_13
   Rhea 27690, 27691; KEGG R01857; MetaNetX MNXR96118

107. Nucleoside triphosphate pyrophosphorylase (dgtp), EC 3.6.1.-, 3.6.1.19, 3.6.1.9
   DGTP + H2O -> DGMP + H+ + Diphosphate  (cytosol)
   Genes: k141_14_19 or k141_82_16
   Rhea 28362, 28363; KEGG R01855; MetaNetX MNXR102049

108. 5'-nucleotidase (dGMP), EC 3.1.3.5, 3.1.3.89
   DGMP + H2O -> Deoxyguanosine + Phosphate  (cytosol)
   Genes: k141_144_6 or k141_20_16
   Rhea 29379, 29380; KEGG R01968; MetaNetX MNXR102038

109. Nucleoside triphosphate tripolyhydrolase, EC 3.1.5.1
   DGTP + H2O -> Deoxyguanosine + Inorganic triphosphate  (cytosol)
   Genes: k141_83_33
   Rhea 15193, 15194; KEGG R01856; MetaNetX MNXR102057

110. Ribonucleoside-diphosphate reductase (GDP) (glutaredoxin)
   GDP + Glutaredoxin (reduced) -> DGDP + Glutaredoxin (oxidized) + H2O  (cytosol)
   Genes: k141_115_105
   MetaNetX MNXR104063

111. Ribonucleoside-diphosphate reductase (UDP), EC 1.17.4.1
   Reduced thioredoxin + UDP -> DUDP + H2O + Oxidized thioredoxin  (cytosol)
   Genes: k141_115_105 or k141_132_138 or k141_149_14 or k141_173_78 or k141_38_25 or (k141_115_104 and k141_115_105) or (k141_115_105 and k141_132_137) or (k141_115_105 and k141_132_138) or (k141_115_105 and k141_149_14) or (k141_115_105 and k141_38_25)
   KEGG R02018; MetaNetX MNXR104066

112. Ribonucleoside-diphosphate reductase (UDP) (glutaredoxin)
   Glutaredoxin (reduced) + UDP -> DUDP + Glutaredoxin (oxidized) + H2O  (cytosol)
   Genes: k141_115_105
   MetaNetX MNXR104067

113. Ribonucleoside triphosphate reductase  ATP, EC 1.17.4.2
   ATP + Reduced thioredoxin -> DATP + H2O + Oxidized thioredoxin  (cytosol)
   Genes: k141_132_137 or k141_190_52 or k141_38_25
   KEGG R02014; MetaNetX MNXR104070

114. Ribonucleoside-triphosphate reductase (ATP) (flavodoxin)
   ATP + Flavodoxin (reduced) - obsolete -> DATP + Flavodoxin (oxidized) - obsolete + H2O  (cytosol)
   Genes: k141_190_52 or (k141_114_25 and k141_190_52)
   MetaNetX MNXR104071

115. Ribonucleoside triphosphate reductase  GTP, EC 1.17.4.2
   GTP + Reduced thioredoxin -> DGTP + H2O + Oxidized thioredoxin  (cytosol)
   Genes: k141_132_137 or k141_190_52 or k141_38_25
   KEGG R02020; MetaNetX MNXR104073

116. Ribonucleoside-triphosphate reductase (GTP) (flavodoxin)
   Flavodoxin (reduced) - obsolete + GTP -> DGTP + Flavodoxin (oxidized) - obsolete + H2O  (cytosol)
   Genes: k141_190_52 or (k141_114_25 and k141_190_52)
   MetaNetX MNXR104074

Genes: k141_144_6, k141_38_30, k141_187_23, k141_190_7, k141_89_1, k141_141_22, k141_183_19, k141_190_8, k141_47_34, k141_93_19, k141_86_8, k141_132_55, k141_173_4, k141_132_103, k141_132_127, k141_83_18, k141_183_15, k141_4_9, k141_81_14, k141_190_62, k141_149_10, k141_171_68, k141_190_40, k141_51_22, k141_111_6, k141_38_71, k141_115_21, k141_69_7, k141_82_16, k141_83_32, k141_144_11, k141_113_24, k141_24_1, k141_71_13, k141_190_64, k141_20_16, k141_38_45, k141_77_1, k141_1_7, k141_2_8, k141_38_55, k141_42_31, k141_4_6, k141_113_16, k141_42_43, k141_14_19, k141_115_104, k141_115_105, k141_154_6, k141_83_33, k141_3_21, k141_93_34, k141_132_138, k141_149_14, k141_173_78, k141_38_25, k141_132_137, k141_190_52, k141_114_25, k141_4_22, k141_38_37, k141_142_169, k141_70_20

Subsystem: Nucleotide Salvage Pathway